Cardiolipin Biosynthesis CL(10:0/12:0/18:0/21:0) (SMP0176591)

Organism: Homo sapiens
Category: Metabolic

Summary:
Cardiolipin (CL) is an important component of the inner mitochondrial membrane where it constitutes about 20% of the total lipid composition. It is essential for the optimal function of numerous enzymes that are involved in mitochondrial energy metabolism (Wikipedia). Cardiolipin biosynthesis occurs mainly in the mitochondria, but there also exists an alternative synthesis route for CDP-diacylglycerol that takes place in the endoplasmic reticulum. This second route may supplement this pathway. All membrane-localized enzymes are coloured dark green in the image. First, dihydroxyacetone phosphate (or glycerone phosphate) from glycolysis is used by the cytosolic enzyme glycerol-3-phosphate dehydrogenase [NAD(+)] to synthesize sn-glycerol 3-phosphate. Second, the mitochondrial outer membrane enzyme glycerol-3-phosphate acyltransferase esterifies an acyl-group to the sn-1 position of sn-glycerol 3-phosphate to form 1-acyl-sn-glycerol 3-phosphate (lysophosphatidic acid or LPA). Third, the enzyme 1-acyl-sn-glycerol-3-phosphate acyltransferase converts LPA into phosphatidic acid (PA or 1,2-diacyl-sn-glycerol 3-phosphate) by esterifying an acyl-group to the sn-2 position of the glycerol backbone. PA is then transferred to the inner mitochondrial membrane to continue cardiolipin synthesis. Fourth, magnesium-dependent phosphatidate cytidylyltransferase catalyzes the conversion of PA into CDP-diacylglycerol. Fifth, CDP-diacylglycerol--glycerol-3-phosphate 3-phosphatidyltransferase synthesizes phosphatidylglycerophosphate (PGP). Sixth, phosphatidylglycerophosphatase and protein-tyrosine phosphatase dephosphorylates PGP to form phosphatidylglycerol (PG). Last, cardiolipin synthase catalyzes the synthesis of cardiolipin by transferring a phosphatidyl group from a second CDP-diacylglycerol to PG. It requires a divalent metal cation cofactor.

References:
PMID 16678169, PMID 21173190, PMID 22409430, PMID 16460752, PMID 24549054, PMID 7772607, PMID 14702039, PMID 17974005